Transport, ABC system in Pseudomonas putida KT2440
Subsystem of iJN1463_naringeninB12 (ivanmm25/FLYCOP_tools), a genome-scale metabolic model of Pseudomonas putida KT2440. It holds 53 reactions and 73 genes.
The model file names no subsystems; reactions are grouped by the subsystem or pathway that their identifiers have in BiGG, VMH, KEGG or MetaCyc, so a group may be only a fragment of its pathway.

1. 1 3 diaminopromane transport via ABC system  periplasm
   1 3 Diaminopropane [periplasm] + ATP [cytosol] + H2O [cytosol] => 1 3 Diaminopropane [cytosol] + ADP [cytosol] + H+ [cytosol] + Phosphate [cytosol]

2. Cadaverine transport via ABC system  periplasm
   1,5-Diaminopentane [periplasm] + ATP [cytosol] + H2O [cytosol] => 1,5-Diaminopentane [cytosol] + ADP [cytosol] + H+ [cytosol] + Phosphate [cytosol]

3. 1 4 Diguanidinobutane transport via ABC system  periplasm
   ATP [cytosol] + 1 4 Diguanidinobutane [periplasm] + H2O [cytosol] => ADP [cytosol] + 1 4 Diguanidinobutane [cytosol] + H+ [cytosol] + Phosphate [cytosol]

4. Carnosine transport via ABC system  periplasm
   ATP [cytosol] + L-Carnosine [periplasm] + H2O [cytosol] => ADP [cytosol] + L-Carnosine [cytosol] + H+ [cytosol] + Phosphate [cytosol]
   Genes: (PP_0882 or PP_0884 or PP_0885) and PP_0881 and PP_0880 and PP_0879 and PP_0878

5. Choline sulfate ABC transporter
   ATP [cytosol] + Choline sulfate [periplasm] + H2O [cytosol] => ADP [cytosol] + Choline sulfate [cytosol] + H+ [cytosol] + Phosphate [cytosol]
   Genes: (PP_0075 and PP_0076) or (PP_0868 and (PP_0869 or PP_0871) and PP_0870)

6. D leucine transport via ABC system  periplasm
   ATP [cytosol] + D Leucine [periplasm] + H2O [cytosol] => ADP [cytosol] + H+ [cytosol] + D Leucine [cytosol] + Phosphate [cytosol]

7. D lysine transport via ABC system  periplasm
   ATP [cytosol] + H2O [cytosol] + D-Lysine [periplasm] => ADP [cytosol] + H+ [cytosol] + D-Lysine [cytosol] + Phosphate [cytosol]
   Genes: (PP_0280 and PP_0281 and PP_0282 and PP_0283) or (PP_4483 and PP_4484 and PP_4485 and PP_4486) or (PP_3593 and PP_3594 and PP_3595 and PP_3597)

8. Glycine betaine transport via ABC system  periplasm
   ATP [cytosol] + N,N-Dimethylglycine [periplasm] + H2O [cytosol] => ADP [cytosol] + N,N-Dimethylglycine [cytosol] + H+ [cytosol] + Phosphate [cytosol]
   Genes: PP_0294 and PP_0295 and PP_0296

9. Dimethyl sulfone transport via ABC system  periplasm
   ATP [cytosol] + Dimethyl sulfone [periplasm] + H2O [cytosol] => ADP [cytosol] + Dimethyl sulfone [cytosol] + H+ [cytosol] + Phosphate [cytosol]
   Genes: (PP_0237 and PP_0240 and PP_0239) or (PP_0233 and PP_0232 and PP_0231)

10. L ectoine transport via ABC system  periplasm
   ATP [cytosol] + L Ectoine [periplasm] + H2O [cytosol] => ADP [cytosol] + L Ectoine [cytosol] + H+ [cytosol] + Phosphate [cytosol]
   Genes: PP_4425 and PP_4428 and PP_4427 and PP_4426

11. L Glycinylglutamine  Gly Gln  transport via ABC system  periplasm
   ATP [cytosol] + L glycinylglutamine [periplasm] + H2O [cytosol] => ADP [cytosol] + H+ [cytosol] + L glycinylglutamine [cytosol] + Phosphate [cytosol]
   Genes: (PP_0882 or PP_0884 or PP_0885) and PP_0881 and PP_0880 and PP_0879 and PP_0878

12. L Glycinylglutamate  Gly Glu  transport via ABC system  periplasm
   ATP [cytosol] + L glycinylglutamate [periplasm] + H2O [cytosol] => ADP [cytosol] + H+ [cytosol] + L glycinylglutamate [cytosol] + Phosphate [cytosol]
   Genes: (PP_0882 or PP_0884 or PP_0885) and PP_0881 and PP_0880 and PP_0879 and PP_0878

13. L Glycinilglycine  Gly Gly  transport via ABC system  periplasm
   ATP [cytosol] + Glycylglycine [periplasm] + H2O [cytosol] => ADP [cytosol] + H+ [cytosol] + Glycylglycine [cytosol] + Phosphate [cytosol]
   Genes: (PP_0882 or PP_0884 or PP_0885) and PP_0881 and PP_0880 and PP_0879 and PP_0878

14. L Glycinylmethionine  Gly Met  transport via ABC system  periplasm
   ATP [cytosol] + L Glycinylmethionine [periplasm] + H2O [cytosol] => ADP [cytosol] + H+ [cytosol] + L Glycinylmethionine [cytosol] + Phosphate [cytosol]
   Genes: (PP_0882 or PP_0884 or PP_0885) and PP_0881 and PP_0880 and PP_0879 and PP_0878

15. L Glycinilphenylalanin  Gly Phe  transport via ABC system  periplasm
   ATP [cytosol] + Glycylphenylalanine [periplasm] + H2O [cytosol] => ADP [cytosol] + H+ [cytosol] + Glycylphenylalanine [cytosol] + Phosphate [cytosol]
   Genes: (PP_0882 or PP_0884 or PP_0885) and PP_0881 and PP_0880 and PP_0879 and PP_0878

16. L Glycinylserine  Gly Ser  transport via ABC system  periplasm
   ATP [cytosol] + L glycinylserine [periplasm] + H2O [cytosol] => ADP [cytosol] + H+ [cytosol] + L glycinylserine [cytosol] + Phosphate [cytosol]
   Genes: (PP_0882 or PP_0884 or PP_0885) and PP_0881 and PP_0880 and PP_0879 and PP_0878

17. Guanidinoacetate transport via ABC system  periplasm
   ATP [cytosol] + Guanidinoacetate [periplasm] + H2O [cytosol] => ADP [cytosol] + H+ [cytosol] + Guanidinoacetate [cytosol] + Phosphate [cytosol]

18. Guanidinovaleric acid transport via ABC system  periplasm
   ATP [cytosol] + Delta Guanidinovaleric acid [periplasm] + H2O [cytosol] => ADP [cytosol] + H+ [cytosol] + Delta Guanidinovaleric acid [cytosol] + Phosphate [cytosol]

19. L hcys L transport via ABC system  periplasm
   ATP [cytosol] + L-Homocysteine [periplasm] + H2O [cytosol] => ADP [cytosol] + H+ [cytosol] + L-Homocysteine [cytosol] + Phosphate [cytosol]

20. L Histidinylglycine  His Gly  transport via ABC system  periplasm
   ATP [cytosol] + H2O [cytosol] + L histidinylglycine [periplasm] => ADP [cytosol] + H+ [cytosol] + L histidinylglycine [cytosol] + Phosphate [cytosol]
   Genes: (PP_0882 or PP_0884 or PP_0885) and PP_0881 and PP_0880 and PP_0879 and PP_0878

21. L Histidinylhistidine  His His  transport via ABC system  periplasm
   ATP [cytosol] + H2O [cytosol] + L histidinylhistidine [periplasm] => ADP [cytosol] + H+ [cytosol] + L histidinylhistidine [cytosol] + Phosphate [cytosol]
   Genes: (PP_0882 or PP_0884 or PP_0885) and PP_0881 and PP_0880 and PP_0879 and PP_0878

22. L leucylleucine  leuleu  transport via ABC system  periplasm
   ATP [cytosol] + Leucylleucine [periplasm] + H2O [cytosol] => ADP [cytosol] + H+ [cytosol] + Leucylleucine [cytosol] + Phosphate [cytosol]
   Genes: (PP_0882 or PP_0884 or PP_0885) and PP_0881 and PP_0880 and PP_0879 and PP_0878

23. Mannose transport via ABC transporter
   ATP [cytosol] + H2O [cytosol] + D-Mannose [periplasm] => ADP [cytosol] + H+ [cytosol] + D-Mannose [cytosol] + Phosphate [cytosol]

24. Carbamoylputrescine transport via ABC system  periplasm
   N-Carbamoylputrescine [periplasm] + ATP [cytosol] + H2O [cytosol] => N-Carbamoylputrescine [cytosol] + ADP [cytosol] + H+ [cytosol] + Phosphate [cytosol]

25. Oxo arginine transport via ABC system  periplasm
   ATP [cytosol] + H2O [cytosol] + 2-Oxoarginine [periplasm] => ADP [cytosol] + H+ [cytosol] + Phosphate [cytosol] + 2-Oxoarginine [cytosol]

26. Phenylacetaldehyde transport via ABC system  periplasm
   ATP [cytosol] + H2O [cytosol] + Phenylacetaldehyde [periplasm] => ADP [cytosol] + H+ [cytosol] + Phenylacetaldehyde [cytosol] + Phosphate [cytosol]
   Genes: PP_3466 or (PP_2673 and PP_2676)

27. Phenylethylethanol abc transporter
   ATP [cytosol] + H2O [cytosol] + Phenylethyl alcohol [periplasm] => ADP [cytosol] + H+ [cytosol] + Phosphate [cytosol] + Phenylethyl alcohol [cytosol]
   Genes: PP_2673 and PP_2676

28. Phenyl ethylamine transport via ABC system  periplasm
   ATP [cytosol] + H2O [cytosol] + Phenethylamine [periplasm] => ADP [cytosol] + H+ [cytosol] + Phosphate [cytosol] + Phenethylamine [cytosol]
   Genes: PP_3466

29. Phosphate transport via ABC system  uptake  periplasm
   ATP [cytosol] + H2O [cytosol] + Diphosphate [periplasm] => ADP [cytosol] + H+ [cytosol] + Phosphate [cytosol] + Diphosphate [cytosol]
   Genes: (PP_5327 and PP_5326 and PP_5328 and PP_5329) or (PP_2658 and PP_2659 and PP_2657 and PP_2656)

30. Siroheme transport via ABC system  periplasm to cytosol
   ATP [cytosol] + H2O [cytosol] + Siroheme [periplasm] => ADP [cytosol] + H+ [cytosol] + Phosphate [cytosol] + Siroheme [cytosol]
   Genes: PP_4689 and PP_4687 and PP_4688 and PP_4686

31. Urea transport via ABC system (periplasm)
   ATP [cytosol] + H2O [cytosol] + Urea [periplasm] => ADP [cytosol] + H+ [cytosol] + Phosphate [cytosol] + Urea [cytosol]
   Genes: PP_4841 and PP_4842 and PP_4843 and PP_4844 and PP_4845

32. Pentanesulfonate transport via ABC system  periplasm
   ATP [cytosol] + H2O [cytosol] + Pentanesulfonate [periplasm] => ADP [cytosol] + H+ [cytosol] + Phosphate [cytosol] + Pentanesulfonate [cytosol]
   Genes: (PP_0237 and PP_0240 and PP_0239) or (PP_0233 and PP_0232 and PP_0231)

33. D amino valeric acid transport via ABC system  periplasm
   5-Aminopentanoate [periplasm] + ATP [cytosol] + H2O [cytosol] => 5-Aminopentanoate [cytosol] + ADP [cytosol] + H+ [cytosol] + Phosphate [cytosol]
   Genes: PP_1137 and PP_1138 and PP_1139 and PP_1140 and PP_1141

34. L oxoproline transport via ABC system
   5-Oxoproline [periplasm] + ATP [cytosol] + H2O [cytosol] => 5-Oxoproline [cytosol] + ADP [cytosol] + H+ [cytosol] + Phosphate [cytosol]

35. Agmatine transport via ABC system  periplasm
   Agmatine [periplasm] + ATP [cytosol] + H2O [cytosol] => ADP [cytosol] + Agmatine [cytosol] + H+ [cytosol] + Phosphate [cytosol]

36. L Alaninylglutamate  LalaLglu  transport via ABC system  periplasm
   L-alanine-L-glutamate [periplasm] + ATP [cytosol] + H2O [cytosol] => L-alanine-L-glutamate [cytosol] + ADP [cytosol] + H+ [cytosol] + Phosphate [cytosol]
   Genes: (PP_0882 or PP_0884 or PP_0885) and PP_0881 and PP_0880 and PP_0879 and PP_0878

37. L Alaninylhistidine  Ala His  transport via ABC system  periplasm
   ATP [cytosol] + L alaninylhistidine [periplasm] + H2O [cytosol] => ADP [cytosol] + L alaninylhistidine [cytosol] + H+ [cytosol] + Phosphate [cytosol]
   Genes: (PP_0882 or PP_0884 or PP_0885) and PP_0881 and PP_0880 and PP_0879 and PP_0878

38. L Alaninylleucine  Ala Leu  transport via ABC system  periplasm
   ATP [cytosol] + L alaninylleucine [periplasm] + H2O [cytosol] => ADP [cytosol] + L alaninylleucine [cytosol] + H+ [cytosol] + Phosphate [cytosol]
   Genes: (PP_0882 or PP_0884 or PP_0885) and PP_0881 and PP_0880 and PP_0879 and PP_0878

39. L Alaninylthreonine  Ala thr  transport via ABC system  periplasm
   ATP [cytosol] + L alaninylthreonine [periplasm] + H2O [cytosol] => ADP [cytosol] + L alaninylthreonine [cytosol] + H+ [cytosol] + Phosphate [cytosol]
   Genes: (PP_0882 or PP_0884 or PP_0885) and PP_0881 and PP_0880 and PP_0879 and PP_0878

40. L Alaninyltryptophan  Ala Trp  transport via ABC system  periplasm
   ATP [cytosol] + L alaninyltryptophan [periplasm] + H2O [cytosol] => ADP [cytosol] + L alaninyltryptophan [cytosol] + H+ [cytosol] + Phosphate [cytosol]
   Genes: (PP_0882 or PP_0884 or PP_0885) and PP_0881 and PP_0880 and PP_0879 and PP_0878

41. Beta alanyl L alanine transport via ABC system  periplasm
   ATP [cytosol] + Beta alanylL alanine [periplasm] + H2O [cytosol] => ADP [cytosol] + Beta alanylL alanine [cytosol] + H+ [cytosol] + Phosphate [cytosol]
   Genes: (PP_0882 or PP_0884 or PP_0885) and PP_0881 and PP_0880 and PP_0879 and PP_0878

42. Beta alanyl beta alanine transport via ABC system  periplasm
   ATP [cytosol] + Beta alanyl beta alanine [periplasm] + H2O [cytosol] => ADP [cytosol] + Beta alanyl beta alanine [cytosol] + H+ [cytosol] + Phosphate [cytosol]
   Genes: (PP_0882 or PP_0884 or PP_0885) and PP_0881 and PP_0880 and PP_0879 and PP_0878

43. Beta alanyl L glycine transport via ABC system  periplasm
   ATP [cytosol] + Beta alanylL glycine [periplasm] + H2O [cytosol] => ADP [cytosol] + Beta alanylL glycine [cytosol] + H+ [cytosol] + Phosphate [cytosol]
   Genes: (PP_0882 or PP_0884 or PP_0885) and PP_0881 and PP_0880 and PP_0879 and PP_0878

44. Beta alanyl L leucine transport via ABC system  periplasm
   ATP [cytosol] + Beta alanylL leucine [periplasm] + H2O [cytosol] => ADP [cytosol] + Beta alanylL leucine [cytosol] + H+ [cytosol] + Phosphate [cytosol]
   Genes: (PP_0882 or PP_0884 or PP_0885) and PP_0881 and PP_0880 and PP_0879 and PP_0878

45. Beta alanyl L alanine transport via ABC system  periplasm
   ATP [cytosol] + Beta Alaninamide [periplasm] + H2O [cytosol] => ADP [cytosol] + Beta Alaninamide [cytosol] + H+ [cytosol] + Phosphate [cytosol]
   Genes: (PP_0882 or PP_0884 or PP_0885) and PP_0881 and PP_0880 and PP_0879 and PP_0878

46. D arginine transport via ABC system  periplasm
   ATP [cytosol] + D-Arginine [periplasm] + H2O [cytosol] => ADP [cytosol] + D-Arginine [cytosol] + H+ [cytosol] + Phosphate [cytosol]

47. D asparagine transport via ABC system  periplasm
   ATP [cytosol] + D Asparagine [periplasm] + H2O [cytosol] => ADP [cytosol] + D Asparagine [cytosol] + H+ [cytosol] + Phosphate [cytosol]

48. D Ornithine transport via ABC system  periplasm
   ATP [cytosol] + H2O [cytosol] + D-Ornithine [periplasm] => ADP [cytosol] + H+ [cytosol] + D-Ornithine [cytosol] + Phosphate [cytosol]
   Genes: PP_0280 and PP_0281 and PP_0282 and PP_0283

49. D proline transport via ABC system  periplasm
   ATP [cytosol] + H2O [cytosol] + D-Proline [periplasm] => ADP [cytosol] + H+ [cytosol] + Phosphate [cytosol] + D-Proline [cytosol]

50. D valine transport via ABC system  periplasm
   ATP [cytosol] + H2O [cytosol] + D Valine [periplasm] => ADP [cytosol] + H+ [cytosol] + Phosphate [cytosol] + D Valine [cytosol]
   Genes: PP_4863 and PP_4864 and PP_4866 and PP_4867 and PP_4865

51. GABA transport via ABC system  periplasm
   4-Aminobutanoate [periplasm] + ATP [cytosol] + H2O [cytosol] => 4-Aminobutanoate [cytosol] + ADP [cytosol] + H+ [cytosol] + Phosphate [cytosol]
   Genes: PP_3814 and PP_3815 and PP_3816 and PP_3817

52. Cis 4 Hydroxy D proline transport via ABC system
   Cis 4 Hydroxy D proline [periplasm] + ATP [cytosol] + H2O [cytosol] => Cis 4 Hydroxy D proline [cytosol] + ADP [cytosol] + H+ [cytosol] + Phosphate [cytosol]
   Genes: PP_1259

53. Trans 4 Hydroxy D proline transport via ABC system
   Trans 4 Hydroxy L proline [periplasm] + ATP [cytosol] + H2O [cytosol] => Trans 4 Hydroxy L proline [cytosol] + ADP [cytosol] + H+ [cytosol] + Phosphate [cytosol]
   Genes: PP_1259